# Biosynthesis of secondary metabolites - Dehalococcoides mccartyi CBDB1 (part 2 of 2)
KEGG pathway deh01110
Organism: Dehalococcoides mccartyi CBDB1 (Prokaryotes > Bacteria > Chloroflexota > Dehalococcoides)
Derived from the reference map by orthology, which does not show that the pathway is active here.

Further reactions
  D-Fructose 6-phosphate <=> D-Mannose 6-phosphate. D-Mannose 6-phosphate <=> D-Fructose 6-phosphate (R00772, EC 5.3.1.8). Catalysed by glucose/mannose-6-phosphate isomerase: cbdbA472.
  D-Mannose 1-phosphate <=> GDP-mannose. GTP + D-Mannose 1-phosphate <=> Diphosphate + GDP-mannose (R00885, EC 2.7.7.13). Catalysed by mannose-1-phosphate guanylyltransferase: cbdbA1125.
  Anthraniloyl-CoA <=> 2-Methylquinolin-4-ol. Anthraniloyl-CoA + 2 Malonyl-CoA <=> 2-Methylquinolin-4-ol + 3 CO2 + 3 CoA (R12049, EC 2.3.1.-). Catalysed by acyl carrier protein: acpP (cbdbA1208).
  Indoleglycerol phosphate <=> Indole. Indoleglycerol phosphate <=> Indole + D-Glyceraldehyde 3-phosphate (R02340, EC 4.2.1.20). Catalysed by tryptophan synthase alpha chain: trpA; tryptophan synthase beta chain: trpB; tryptophan synthase beta chain: cbdbA1008.
  L-Methionine <=> S-Adenosyl-L-methionine. Orthophosphate + Diphosphate + S-Adenosyl-L-methionine <=> ATP + L-Methionine + H2O (R00177, EC 2.5.1.6). Catalysed by S-adenosylmethionine synthetase: metK (cbdbA476).
  Acetyl-CoA + Oxaloacetate <=> Citrate. Citrate + CoA <=> Acetyl-CoA + H2O + Oxaloacetate (R00351, EC 2.3.3.3). Catalysed by citrate (Re)-synthase: cbdbA1708.
  (S)-Malate <=> Oxaloacetate. (S)-Malate + NAD+ <=> Oxaloacetate + NADH + H+ (R00342, EC 1.1.1.37). Catalysed by malate dehydrogenase: mdh (cbdbA409).
  D-Glucose 1-phosphate <=> dTDP-glucose. dTTP + D-Glucose 1-phosphate <=> Diphosphate + dTDP-glucose (R02328, EC 2.7.7.24). Catalysed by glucose-1-phosphate thymidylyltransferase: cbdbA500; UDP-N-acetylglucosamine diphosphorylase / glucose-1-phosphate thymidylyltransferase / UDP-N-acetylgalactosamine diphosphorylase / glucosamine-1-phosphate N-acetyltransferase / galactosamine-1-phosphate N-acetyltransferase: rfbA (cbdbA499).
  Chorismate <=> Prephenate (R01715, EC 5.4.99.5). Catalysed by chorismate mutase / prephenate dehydratase: pheA (cbdbA424).
  Prephenate <=> Phenylpyruvate. Prephenate <=> Phenylpyruvate + H2O + CO2 (R01373, EC 4.2.1.51). Catalysed by prephenate dehydratase: pheA (cbdbA1639); chorismate mutase / prephenate dehydratase: pheA.
  Phenylpyruvate <=> L-Phenylalanine. L-Phenylalanine + 2-Oxoglutarate <=> Phenylpyruvate + L-Glutamate (R00694, EC 2.6.1.9). Catalysed by histidinol-phosphate aminotransferase: cobD, hisC.
  L-Arogenate <=> L-Phenylalanine. L-Arogenate <=> L-Phenylalanine + H2O + CO2 (R00691, EC 4.2.1.51). Catalysed by prephenate dehydratase: pheA; chorismate mutase / prephenate dehydratase: pheA.
  trans,trans-Farnesyl diphosphate <=> di-trans,poly-cis-Undecaprenyl diphosphate. trans,trans-Farnesyl diphosphate + 8 Isopentenyl diphosphate <=> di-trans,poly-cis-Undecaprenyl diphosphate + 8 Diphosphate (R06447, EC 2.5.1.31). Catalysed by undecaprenyl diphosphate synthase: uppS (cbdbA316).
  trans,trans-Farnesyl diphosphate <=> all-trans-Octaprenyl diphosphate. trans,trans-Farnesyl diphosphate + 5 Isopentenyl diphosphate <=> all-trans-Octaprenyl diphosphate + 5 Diphosphate (R09248, EC 2.5.1.90). Catalysed by octaprenyl-diphosphate synthase: hepT (cbdbA335).
  Acyl-carrier protein + Malonyl-CoA <=> Malonyl-[acyl-carrier protein]. Malonyl-CoA + Acyl-carrier protein <=> CoA + Malonyl-[acyl-carrier protein] (R01626, EC 2.3.1.39). Catalysed by [acyl-carrier-protein] S-malonyltransferase: fabD (cbdbA1204).
  Acetate <=> Acetyl-CoA. ATP + Acetate + CoA <=> AMP + Diphosphate + Acetyl-CoA (R00235, EC 6.2.1.1). Catalysed by acetyl-CoA synthetase: acs (cbdbA1126).
  Malonyl-CoA <=> Dodecanoyl-[acyl-carrier protein]. Malonyl-CoA + Acetyl-CoA <=> Dodecanoyl-[acyl-carrier protein] (R11671). Catalysed by 3-oxoacyl-[acyl-carrier protein] reductase: fabG (cbdbA1205); enoyl-[acyl-carrier protein] reductase I: fabI (cbdbA1199); [acyl-carrier-protein] S-malonyltransferase: fabD.
  Pyruvate <=> Phosphoenolpyruvate. ATP + Pyruvate + H2O <=> AMP + Phosphoenolpyruvate + Orthophosphate (R00199, EC 2.7.9.2). Catalysed by pyruvate, water dikinase: ppsA (cbdbA529).
  Pyruvate <=> Acetyl-CoA. 2 Reduced ferredoxin + Acetyl-CoA + CO2 + 2 H+ <=> 2 Oxidized ferredoxin + Pyruvate + CoA (R01196, EC 1.2.7.1). Catalysed by pyruvate ferredoxin oxidoreductase alpha subunit: porA (cbdbA681); pyruvate ferredoxin oxidoreductase beta subunit: porB (cbdbA682); pyruvate ferredoxin oxidoreductase delta subunit: porD (cbdbA680); pyruvate ferredoxin oxidoreductase gamma subunit: porG (cbdbB16).
  L-Tyrosine <=> 3-(4-Hydroxyphenyl)pyruvate. L-Tyrosine + 2-Oxoglutarate <=> 3-(4-Hydroxyphenyl)pyruvate + L-Glutamate (R00734, EC 2.6.1.9). Catalysed by histidinol-phosphate aminotransferase: cobD, hisC.
  Dimethylallyl diphosphate <=> tRNA containing 6-isopentenyladenosine. Dimethylallyl diphosphate + tRNA adenine <=> Diphosphate + tRNA containing 6-isopentenyladenosine (R01122, EC 2.5.1.75). Catalysed by tRNA dimethylallyltransferase: miaA (cbdbA716).
  Dimethylallyl diphosphate <=> 1-Hydroxy-2-methyl-2-butenyl 4-diphosphate. Dimethylallyl diphosphate + 2 Oxidized ferredoxin + H2O <=> 1-Hydroxy-2-methyl-2-butenyl 4-diphosphate + 2 Reduced ferredoxin + 2 H+ (R08210, EC 1.17.7.4). Catalysed by 4-hydroxy-3-methylbut-2-en-1-yl diphosphate reductase: ispH.
  Menaquinone <=> Menaquinol. Menaquinone + H+ + NADH <=> Menaquinol + NAD+ (R02964, EC 1.6.5.2). Catalysed by NAD(P)H dehydrogenase (quinone): cbdbA1610.
  Phylloquinol <=> Phylloquinone. Phylloquinone + NADH + H+ <=> Phylloquinol + NAD+ (R03816, EC 1.6.5.2). Catalysed by NAD(P)H dehydrogenase (quinone): cbdbA1610.
  L-Glutamate <=> 2-Oxoglutarate. 2 L-Glutamate + NADP+ <=> L-Glutamine + 2-Oxoglutarate + NADPH + H+ (R00114, EC 1.4.1.13). Catalysed by glutamate synthase (NADPH) small chain: gltA (cbdbA46).
  L-Glutamate <=> L-Glutamyl 5-phosphate. ATP + L-Glutamate <=> ADP + L-Glutamyl 5-phosphate (R00239, EC 2.7.2.11). Catalysed by glutamate 5-kinase: proB (cbdbA1212).
  L-Glutamate <=> N-Acetyl-L-glutamate. Acetyl-CoA + L-Glutamate <=> CoA + N-Acetyl-L-glutamate (R00259, EC 2.3.1.1). Catalysed by amino-acid N-acetyltransferase: cbdbA417; glutamate N-acetyltransferase / amino-acid N-acetyltransferase: argJ (cbdbA1179).
  N-Acetyl-L-glutamate <=> N-Acetyl-L-glutamate 5-phosphate. ATP + N-Acetyl-L-glutamate <=> ADP + N-Acetyl-L-glutamate 5-phosphate (R02649, EC 2.7.2.8). Catalysed by acetylglutamate kinase: argB (cbdbA1180).
  3-Phospho-D-glycerate <=> 3-Phospho-D-glyceroyl phosphate. ATP + 3-Phospho-D-glycerate <=> ADP + 3-Phospho-D-glyceroyl phosphate (R01512, EC 2.7.2.3). Catalysed by phosphoglycerate kinase: pgk (cbdbA719).
  3-Phospho-D-glycerate <=> 3-Phosphonooxypyruvate. 3-Phospho-D-glycerate + NAD+ <=> 3-Phosphonooxypyruvate + NADH + H+ (R01513, EC 1.1.1.95). Catalysed by D-3-phosphoglycerate dehydrogenase / 2-oxoglutarate reductase: serA (cbdbA580).
  2-(2'-Methylthio)ethylmalic acid <=> 3-(2'-Methylthio)ethylmalic acid (R08620, EC 4.2.1.170). Catalysed by 3-isopropylmalate/(R)-2-methylmalate dehydratase large subunit: cbdbA405, leuC.
  2-Oxo-5-methylthiopentanoic acid <=> Homomethionine. 2-Oxo-5-methylthiopentanoic acid + L-Amino acid <=> Homomethionine + 2-Oxo acid (R08622, EC 2.6.1.-). Catalysed by branched-chain amino acid aminotransferase: ilvE.
  2-Phospho-D-glycerate <=> Phosphoenolpyruvate. 2-Phospho-D-glycerate <=> Phosphoenolpyruvate + H2O (R00658, EC 4.2.1.11). Catalysed by enolase 1/2/3: eno (cbdbA573).
  2-Phospho-D-glycerate <=> 3-Phospho-D-glycerate (R01518, EC 5.4.2.12). Catalysed by 2,3-bisphosphoglycerate-independent phosphoglycerate mutase: cbdbA1734, cbdbA718.
  Ammonia <=> L-Glutamine. L-Glutamine + H2O <=> L-Glutamate + Ammonia (R00256, EC 3.5.1.2, 6.3.5.5). Catalysed by carbamoyl-phosphate synthase large subunit: carB; carbamoyl-phosphate synthase small subunit: carA; phosphoribosylformylglycinamidine synthase subunit PurQ / glutaminase: purQ (cbdbA323).
  L-Proline <=> (S)-1-Pyrroline-5-carboxylate. L-Proline + NAD+ <=> (S)-1-Pyrroline-5-carboxylate + NADH + H+ (R01248, EC 1.5.1.2). Catalysed by pyrroline-5-carboxylate reductase: proC (cbdbA200).
  L-Proline <=> (S)-1-Pyrroline-5-carboxylate. L-Proline + NADP+ <=> (S)-1-Pyrroline-5-carboxylate + NADPH + H+ (R01251, EC 1.5.1.2). Catalysed by pyrroline-5-carboxylate reductase: proC.
  Links 1-Acylglycerol and Glycerol. 1-Acylglycerol + H2O <=> Glycerol + Fatty acid (R01351, EC 3.1.1.23). Catalysed by acylglycerol lipase: cbdbA175.
  Phosphatidate <=> CDP-diacylglycerol. CTP + Phosphatidate <=> Diphosphate + CDP-diacylglycerol (R01799, EC 2.7.7.41). Catalysed by phosphatidate cytidylyltransferase: cdsA (cbdbA315).
  ADP <=> ATP. ATP + NDP <=> ADP + Nucleoside triphosphate (R00331, EC 2.7.4.6). Catalysed by nucleoside-diphosphate kinase: ndk (cbdbA343).
  L-Glutamate 5-semialdehyde <=> L-Glutamyl 5-phosphate. L-Glutamate 5-semialdehyde + Orthophosphate + NADP+ <=> L-Glutamyl 5-phosphate + NADPH + H+ (R03313, EC 1.2.1.41). Catalysed by glutamate-5-semialdehyde dehydrogenase: proA (cbdbA1224).
  N-Acetyl-L-glutamate 5-semialdehyde <=> N-Acetyl-L-glutamate 5-phosphate. N-Acetyl-L-glutamate 5-semialdehyde + Orthophosphate + NADP+ <=> N-Acetyl-L-glutamate 5-phosphate + NADPH + H+ (R03443, EC 1.2.1.38). Catalysed by N-acetyl-gamma-glutamyl-phosphate reductase: argC (cbdbA1722).
  sn-Glycerol 3-phosphate <=> Glycerone phosphate. sn-Glycerol 3-phosphate + NAD+ <=> Glycerone phosphate + NADH + H+ (R00842, EC 1.1.1.94). Catalysed by glycerol-3-phosphate dehydrogenase (NAD(P)+): gpsA (cbdbA1356).
  sn-Glycerol 3-phosphate <=> Glycerone phosphate. sn-Glycerol 3-phosphate + NADP+ <=> Glycerone phosphate + NADPH + H+ (R00844, EC 1.1.1.94). Catalysed by glycerol-3-phosphate dehydrogenase (NAD(P)+): gpsA.
  sn-Glycerol 3-phosphate <=> 1-Acyl-sn-glycerol 3-phosphate. Acyl phosphate + sn-Glycerol 3-phosphate <=> 1-Acyl-sn-glycerol 3-phosphate + Orthophosphate (R12241, EC 2.3.1.275). Catalysed by acyl phosphate:glycerol-3-phosphate acyltransferase: cbdbA10, cbdbA1355, cbdbA1705, cbdbA924.
  D-Ribulose 5-phosphate <=> D-Xylulose 5-phosphate (R01529, EC 5.1.3.1). Catalysed by ribulose-phosphate 3-epimerase: cbdbA627.
  2-Polyprenyl-6-methoxy-1,4-benzoquinone <=> 2-Polyprenyl-3-methyl-6-methoxy-1,4-benzoquinone. 2-Polyprenyl-6-methoxy-1,4-benzoquinone + S-Adenosyl-L-methionine <=> 2-Polyprenyl-3-methyl-6-methoxy-1,4-benzoquinone + S-Adenosyl-L-homocysteine (R08774). Catalysed by demethylmenaquinone methyltransferase / 2-methoxy-6-polyprenyl-1,4-benzoquinol methylase: cbdbA349, cbdbA350.
  D-Fructose 6-phosphate <=> D-Fructose 1,6-bisphosphate. ATP + D-Fructose 6-phosphate <=> ADP + D-Fructose 1,6-bisphosphate (R00756, EC 2.7.1.11). Catalysed by 6-phosphofructokinase 2: cbdbA1296.
  D-Fructose 1,6-bisphosphate <=> Glycerone phosphate + D-Glyceraldehyde 3-phosphate (R01068, EC 4.1.2.13). Catalysed by fructose 1,6-bisphosphate aldolase/phosphatase: cbdbA1142.
  D-Glyceraldehyde 3-phosphate <=> Glycerone phosphate (R01015, EC 5.3.1.1). Catalysed by triosephosphate isomerase (TIM): tpiA (cbdbA717).
  D-Glyceraldehyde 3-phosphate <=> 3-Phospho-D-glyceroyl phosphate. D-Glyceraldehyde 3-phosphate + Orthophosphate + NAD+ <=> 3-Phospho-D-glyceroyl phosphate + NADH + H+ (R01061, EC 1.2.1.12). Catalysed by glyceraldehyde 3-phosphate dehydrogenase (phosphorylating): gap (cbdbA569).
  D-Glyceraldehyde 3-phosphate + D-Fructose 6-phosphate <=> D-Erythrose 4-phosphate + D-Xylulose 5-phosphate. D-Fructose 6-phosphate + D-Glyceraldehyde 3-phosphate <=> D-Erythrose 4-phosphate + D-Xylulose 5-phosphate (R01067, EC 2.2.1.1). Catalysed by transketolase: tkt (cbdbA629).
  D-Glyceraldehyde 3-phosphate + Sedoheptulose 7-phosphate <=> D-Xylulose 5-phosphate + D-Ribose 5-phosphate. Sedoheptulose 7-phosphate + D-Glyceraldehyde 3-phosphate <=> D-Ribose 5-phosphate + D-Xylulose 5-phosphate (R01641, EC 2.2.1.1). Catalysed by transketolase: tkt.
  D-Ribose 5-phosphate <=> 5-Phospho-alpha-D-ribose 1-diphosphate. ATP + D-Ribose 5-phosphate <=> AMP + 5-Phospho-alpha-D-ribose 1-diphosphate (R01049, EC 2.7.6.1). Catalysed by ribose-phosphate pyrophosphokinase: prs (cbdbA389).
  D-Ribose 5-phosphate <=> D-Ribulose 5-phosphate (R01056, EC 5.3.1.6). Catalysed by ribose 5-phosphate isomerase B: rpiB (cbdbA628).
  D-Glyceraldehyde 3-phosphate + Sedoheptulose 7-phosphate <=> D-Erythrose 4-phosphate + D-Fructose 6-phosphate. Sedoheptulose 7-phosphate + D-Glyceraldehyde 3-phosphate <=> D-Erythrose 4-phosphate + D-Fructose 6-phosphate (R08575, EC 2.2.1.2). Catalysed by transaldolase: tal (cbdbA1370).
  D-Fructose 6-phosphate <=> D-Fructose 1,6-bisphosphate. D-Fructose 1,6-bisphosphate + H2O <=> D-Fructose 6-phosphate + Orthophosphate (R00762, EC 3.1.3.11). Catalysed by fructose 1,6-bisphosphate aldolase/phosphatase: cbdbA1142.
  Indole <=> L-Tryptophan. L-Serine + Indole <=> L-Tryptophan + H2O (R00674, EC 4.2.1.20). Catalysed by tryptophan synthase alpha chain: trpA; tryptophan synthase beta chain: trpB; tryptophan synthase beta chain: cbdbA1008.
  Prephenate <=> 3-(4-Hydroxyphenyl)pyruvate. Prephenate + NAD+ <=> 3-(4-Hydroxyphenyl)pyruvate + CO2 + NADH + H+ (R01728, EC 1.3.1.12). Catalysed by prephenate dehydrogenase: cbdbA423.
  Isocitrate <=> 2-Oxoglutarate. Isocitrate + NAD+ <=> 2-Oxoglutarate + CO2 + NADH + H+ (R00709, EC 1.1.1.41). Catalysed by isocitrate dehydrogenase (NAD+): cbdbA408.
  (S)-Malate <=> Fumarate. (S)-Malate <=> Fumarate + H2O (R01082, EC 4.2.1.2). Catalysed by fumarate hydratase subunit alpha: cbdbA411; fumarate hydratase subunit beta: cbdbA413.
  alpha-D-Glucose 6-phosphate <=> beta-D-Glucose 6-phosphate (R02739, EC 5.3.1.9). Catalysed by glucose/mannose-6-phosphate isomerase: cbdbA472.
  alpha-D-Glucose 6-phosphate <=> beta-D-Fructose 6-phosphate (R02740, EC 5.3.1.9). Catalysed by glucose/mannose-6-phosphate isomerase: cbdbA472.
  alpha-D-Glucose 6-phosphate <=> D-Fructose 6-phosphate (R13199, EC 5.3.1.9). Catalysed by glucose/mannose-6-phosphate isomerase: cbdbA472.
  D-Glucose 6-phosphate <=> D-Glucose. ATP + D-Glucose <=> ADP + D-Glucose 6-phosphate (R00299, EC 2.7.1.2). Catalysed by glucokinase: cbdbA63.
  D-Glucose 6-phosphate <=> D-Fructose 6-phosphate (R00771, EC 5.3.1.9). Catalysed by glucose/mannose-6-phosphate isomerase: cbdbA472.
  D-Glucose 6-phosphate <=> 1D-myo-Inositol 3-phosphate (R07324, EC 5.5.1.4). Catalysed by myo-inositol-1-phosphate synthase: cbdbA943.
  L-Threonine <=> Glycine. L-Threonine <=> Glycine + Acetaldehyde (R00751, EC 4.1.2.48). Catalysed by threonine aldolase: gly1 (cbdbA181).
  Aminofructose 6-phosphate <=> Iminoerythrose 4-phosphate. Aminofructose 6-phosphate + D-Ribose 5-phosphate <=> Iminoerythrose 4-phosphate + Sedoheptulose 7-phosphate (R06590, EC 2.2.1.1). Catalysed by transketolase: tkt.
  AMP <=> ADP. ATP + AMP <=> 2 ADP (R00127, EC 2.7.4.3). Catalysed by adenylate kinase: adk (cbdbA459).
  IMP <=> 1-(5'-Phosphoribosyl)-5-formamido-4-imidazolecarboxamide. IMP + H2O <=> 1-(5'-Phosphoribosyl)-5-formamido-4-imidazolecarboxamide (R01127, EC 3.5.4.10). Catalysed by phosphoribosylaminoimidazolecarboxamide formyltransferase / IMP cyclohydrolase: purH (cbdbA1381).
  IMP <=> Xanthosine 5'-phosphate. IMP + NAD+ + H2O <=> Xanthosine 5'-phosphate + NADH + H+ (R01130, EC 1.1.1.205). Catalysed by IMP dehydrogenase: cbdbA329.
  Xanthosine 5'-phosphate <=> Xanthine. Xanthosine 5'-phosphate + Diphosphate <=> Xanthine + 5-Phospho-alpha-D-ribose 1-diphosphate (R02142, EC 2.4.2.8). Catalysed by hypoxanthine phosphoribosyltransferase: hpt (cbdbA722), hpt (cbdbA770).
  Xanthosine 5'-phosphate <=> Xanthosine. Xanthosine 5'-phosphate + H2O <=> Xanthosine + Orthophosphate (R02719, EC 3.1.3.5). Catalysed by 5'/3'-nucleotidase: surE (cbdbA776).
  5-Phosphoribosylamine <=> 5-Phospho-alpha-D-ribose 1-diphosphate. 5-Phosphoribosylamine + Diphosphate + L-Glutamate <=> L-Glutamine + 5-Phospho-alpha-D-ribose 1-diphosphate + H2O (R01072, EC 2.4.2.14). Catalysed by amidophosphoribosyltransferase: purF (cbdbA1377).
  L-Leucine <=> 4-Methyl-2-oxopentanoate. L-Leucine + 2-Oxoglutarate <=> 4-Methyl-2-oxopentanoate + L-Glutamate (R01090, EC 2.6.1.42). Catalysed by branched-chain amino acid aminotransferase: ilvE.
  beta-D-Glucose <=> beta-D-Glucose 6-phosphate. ATP + beta-D-Glucose <=> ADP + beta-D-Glucose 6-phosphate (R01600, EC 2.7.1.2). Catalysed by glucokinase: cbdbA63.
  Apo-[acyl-carrier protein] <=> Acyl-carrier protein. CoA + Apo-[acyl-carrier protein] <=> Adenosine 3',5'-bisphosphate + Acyl-carrier protein (R01625, EC 2.7.8.7). Catalysed by holo-[acyl-carrier protein] synthase: acpS (cbdbA401).
  alpha-D-Glucose <=> alpha-D-Glucose 6-phosphate. ATP + alpha-D-Glucose <=> ADP + alpha-D-Glucose 6-phosphate (R01786, EC 2.7.1.2). Catalysed by glucokinase: cbdbA63.
  N-Acetylornithine <=> N-Acetyl-L-glutamate 5-semialdehyde. N-Acetylornithine + 2-Oxoglutarate <=> N-Acetyl-L-glutamate 5-semialdehyde + L-Glutamate (R02283, EC 2.6.1.11). Catalysed by acetylornithine/N-succinyldiaminopimelate aminotransferase: argD (cbdbA1181).
  5-Phosphoribosylamine <=> 5'-Phosphoribosylglycinamide. ATP + 5-Phosphoribosylamine + Glycine <=> ADP + Orthophosphate + 5'-Phosphoribosylglycinamide (R04144, EC 6.3.4.13). Catalysed by phosphoribosylamine---glycine ligase: purD (cbdbA819).
  5'-Phosphoribosylglycinamide <=> 5'-Phosphoribosyl-N-formylglycinamide. 10-Formyltetrahydrofolate + 5'-Phosphoribosylglycinamide <=> Tetrahydrofolate + 5'-Phosphoribosyl-N-formylglycinamide (R04325, EC 2.1.2.2). Catalysed by phosphoribosylglycinamide formyltransferase 1: cbdbA668.
  5'-Phosphoribosyl-N-formylglycinamide <=> 2-(Formamido)-N1-(5'-phosphoribosyl)acetamidine. ATP + 5'-Phosphoribosyl-N-formylglycinamide + L-Glutamine + H2O <=> ADP + Orthophosphate + 2-(Formamido)-N1-(5'-phosphoribosyl)acetamidine + L-Glutamate (R04463, EC 6.3.5.3). Catalysed by phosphoribosylformylglycinamidine synthase subunit PurQ / glutaminase: purQ; phosphoribosylformylglycinamidine synthase subunit PurSL: purL (cbdbA325).
  2-(Formamido)-N1-(5'-phosphoribosyl)acetamidine <=> Aminoimidazole ribotide. ATP + 2-(Formamido)-N1-(5'-phosphoribosyl)acetamidine <=> ADP + Orthophosphate + Aminoimidazole ribotide (R04208, EC 6.3.3.1). Catalysed by phosphoribosylformylglycinamidine cyclo-ligase: purM (cbdbA1378).
  5-Carboxyamino-1-(5-phospho-D-ribosyl)imidazole <=> 1-(5-Phospho-D-ribosyl)-5-amino-4-imidazolecarboxylate (R07405, EC 5.4.99.18). Catalysed by 5-(carboxyamino)imidazole ribonucleotide mutase: purE (cbdbA820).
  1-(5-Phospho-D-ribosyl)-5-amino-4-imidazolecarboxylate <=> 1-(5'-Phosphoribosyl)-5-amino-4-(N-succinocarboxamide)-imidazole. ATP + 1-(5-Phospho-D-ribosyl)-5-amino-4-imidazolecarboxylate + L-Aspartate <=> ADP + Orthophosphate + 1-(5'-Phosphoribosyl)-5-amino-4-(N-succinocarboxamide)-imidazole (R04591, EC 6.3.2.6). Catalysed by phosphoribosylaminoimidazole-succinocarboxamide synthase: purC (cbdbA823).
  1-(5'-Phosphoribosyl)-5-amino-4-(N-succinocarboxamide)-imidazole <=> 1-(5'-Phosphoribosyl)-5-amino-4-imidazolecarboxamide. 1-(5'-Phosphoribosyl)-5-amino-4-(N-succinocarboxamide)-imidazole <=> Fumarate + 1-(5'-Phosphoribosyl)-5-amino-4-imidazolecarboxamide (R04559, EC 4.3.2.2). Catalysed by adenylosuccinate lyase: purB (cbdbA821).
  1-(5'-Phosphoribosyl)-5-amino-4-imidazolecarboxamide <=> 1-(5'-Phosphoribosyl)-5-formamido-4-imidazolecarboxamide. 10-Formyltetrahydrofolate + 1-(5'-Phosphoribosyl)-5-amino-4-imidazolecarboxamide <=> Tetrahydrofolate + 1-(5'-Phosphoribosyl)-5-formamido-4-imidazolecarboxamide (R04560, EC 2.1.2.3). Catalysed by phosphoribosylaminoimidazolecarboxamide formyltransferase / IMP cyclohydrolase: purH.
  2-Octaprenyl-6-methoxy-1,4-benzoquinone <=> 2-Octaprenyl-3-methyl-6-methoxy-1,4-benzoquinone. 2-Octaprenyl-6-methoxy-1,4-benzoquinone + S-Adenosyl-L-methionine <=> 2-Octaprenyl-3-methyl-6-methoxy-1,4-benzoquinone + S-Adenosyl-L-homocysteine (R04990). Catalysed by demethylmenaquinone methyltransferase / 2-methoxy-6-polyprenyl-1,4-benzoquinol methylase: cbdbA349, cbdbA350.

Other genes on the map
  plsX (cbdbA517): fatty acid/phospholipid synthesis protein PlsX [K03621; EC 2.3.1.274]

Modules complete in this genome
  Lysine biosynthesis, DAP aminotransferase pathway, aspartate => lysine (M00527)
  Valine/isoleucine biosynthesis, pyruvate => valine / 2-oxobutanoate => isoleucine (M00019)
  Cysteine biosynthesis, serine => cysteine (M00021)
  Tryptophan biosynthesis, chorismate => tryptophan (M00023)
  Leucine biosynthesis, 2-oxoisovalerate => 2-oxoisocaproate (M00432)

Related pathways
  Glycolysis / Gluconeogenesis; Citrate cycle (TCA cycle); Pentose phosphate pathway; Ubiquinone and other terpenoid-quinone biosynthesis; Arginine biosynthesis; Purine metabolism; Alanine, aspartate and glutamate metabolism; Glycine, serine and threonine metabolism; Monobactam biosynthesis; Cysteine and methionine metabolism; Valine, leucine and isoleucine degradation; Valine, leucine and isoleucine biosynthesis; Lysine biosynthesis; Carbapenem biosynthesis; Histidine metabolism; Tryptophan metabolism; Phenylalanine, tyrosine and tryptophan biosynthesis; Novobiocin biosynthesis; Starch and sucrose metabolism; Streptomycin biosynthesis; Glycerophospholipid metabolism; Glyoxylate and dicarboxylate metabolism; Butanoate metabolism; Riboflavin metabolism; Pantothenate and CoA biosynthesis; Porphyrin metabolism; Terpenoid backbone biosynthesis
